mycolate biosynthesis in an organism or community that the file does not name
Subsystem of Coprosoma_intestinipullorum_corn_gapFilled_adapted (ParkinsonLab/Chicken_microbiome), a genome-scale metabolic model of an organism or community that the file does not name. It holds 28 reactions and 1 gene.

1. Butyryl-[acyl-carrier protein]:malonyl-CoA C-acyltransferase(decarboxylating, oxoacyl- and enoyl-reducing), EC 2.3.1.85, 2.3.1.86
   H+ + NADH + But-2-enoyl-[acyl-carrier protein] → NAD + Butyryl-ACP  (cytosol)
   Genes: k141_104_5230_6042
   KEGG R04429; MetaNetX MNXR108883

2. butyryl-[acyl-carrier protein]:malonyl-[acyl-carrier-protein] C-acyltransferase (decarboxylating), EC 2.3.1.85, 2.3.1.86
   H+ + Butyryl-ACP + Malonyl-acyl-carrierprotein- → CO2 + 3-Oxohexanoyl-[acp] + ACP  (cytosol)
   Genes: k141_104_5230_6042
   KEGG R04952; MetaNetX MNXR109245

3. (3R)-3-Hydroxyhexanoyl-[acyl-carrier-protein]:NADP+ oxidoreductase, EC 2.3.1.85, 2.3.1.86
   NADP + D-3-Hydroxyhexanoyl-[acp] ⇌ H+ + NADPH + 3-Oxohexanoyl-[acp]  (cytosol)
   Genes: k141_104_5230_6042
   KEGG R04953; MetaNetX MNXR94952

4. acetyl-CoA:[acyl-carrier-protein] S-acetyltransferase, EC 2.3.1.85, 2.3.1.86
   Acetyl-CoA + ACP ⇌ CoA + Acetyl-ACP  (cytosol)
   Genes: k141_104_5230_6042
   KEGG R01624; MetaNetX MNXR95376

5. Acyl-[acyl-carrier-protein]:malonyl-[acyl-carrier-protein] C-acyltransferase (decarboxylating), EC 2.3.1.85, 2.3.1.86
   H+ + Malonyl-acyl-carrierprotein- + Acetyl-ACP → CO2 + Acetoacetyl-ACP + ACP  (cytosol)
   Genes: k141_104_5230_6042
   KEGG R04355; MetaNetX MNXR100912

6. (3R)-3-Hydroxybutanoyl-[acyl-carrier protein]:NADP+ oxidoreductase, EC 2.3.1.85, 2.3.1.86
   NADP + (R)-3-Hydroxybutanoyl-[acyl-carrier protein] ⇌ H+ + NADPH + Acetoacetyl-ACP  (cytosol)
   Genes: k141_104_5230_6042
   KEGG R04533; MetaNetX MNXR94951

7. Malonyl-CoA:[acyl-carrier-protein] S-malonyltransferase, EC 2.3.1.85, 2.3.1.86
   Malonyl-CoA + ACP → CoA + Malonyl-acyl-carrierprotein-  (cytosol)
   Genes: k141_104_5230_6042
   KEGG R01626; MetaNetX MNXR101421

8. Octanoyl-[acyl-carrier protein]:malonyl-[acyl-carrier-protein] C-acyltransferase (decarboxylating), EC 2.3.1.85, 2.3.1.86
   H+ + Octanoyl-ACP + Malonyl-acyl-carrierprotein- → CO2 + 3-oxodecanoyl-acp + ACP  (cytosol)
   Genes: k141_104_5230_6042
   KEGG R04960; MetaNetX MNXR109251

9. (3R)-3-Hydroxydecanoyl-[acyl-carrier-protein]:NADP+ oxidoreductase, EC 2.3.1.85, 2.3.1.86
   H+ + NADPH + 3-oxodecanoyl-acp → NADP + (R)-3-Hydroxydecanoyl-[acyl-carrier protein]  (cytosol)
   Genes: k141_104_5230_6042
   KEGG R04534; MetaNetX MNXR94941

10. (3R)-3-Hydroxybutanoyl-[acyl-carrier-protein] hydro-lyase, EC 2.3.1.85, 2.3.1.86
   (R)-3-Hydroxydecanoyl-[acyl-carrier protein] ⇌ H2O + (2E)-Decenoyl-[acp]  (cytosol)
   Genes: k141_104_5230_6042
   KEGG R04535; MetaNetX MNXR94876

11. Decanoyl-[acyl-carrier protein]:malonyl-CoA C-acyltransferase(decarboxylating, oxoacyl- and enoyl-reducing), EC 2.3.1.85, 2.3.1.86
   H+ + NADH + (2E)-Decenoyl-[acp] → NAD + Decanoyl-ACP  (cytosol)
   Genes: k141_104_5230_6042
   KEGG R04961; MetaNetX MNXR109252

12. Decanoyl-[acyl-carrier protein]:malonyl-[acyl-carrier-protein] C-acyltransferase (decarboxylating), EC 2.3.1.85, 2.3.1.86
   H+ + Decanoyl-ACP + Malonyl-acyl-carrierprotein- → CO2 + 3-oxododecanoyl-acp + ACP  (cytosol)
   Genes: k141_104_5230_6042
   KEGG R04963; MetaNetX MNXR109254

13. (3R)-3-Hydroxydodecanoyl-[acyl-carrier-protein]:NADP+ oxidoreductase, EC 2.3.1.85, 2.3.1.86
   NADP + D-3-Hydroxydodecanoyl-[acp] ⇌ H+ + NADPH + 3-oxododecanoyl-acp  (cytosol)
   Genes: k141_104_5230_6042
   KEGG R04964; MetaNetX MNXR94942

14. Tetradecanoyl-[acyl-carrier protein]:malonyl-[acyl-carrier-protein] C-acyltransferase (decarboxylating), EC 2.3.1.85, 2.3.1.86
   H+ + Myristoyl-ACP + Malonyl-acyl-carrierprotein- → CO2 + 3-oxohexadecanoyl-acp + ACP  (cytosol)
   Genes: k141_104_5230_6042
   KEGG R04968; MetaNetX MNXR109257

15. (3R)-3-Hydroxypalmitoyl-[acyl-carrier-protein]:NADP+ oxidoreductase, EC 2.3.1.85, 2.3.1.86
   NADP + R-3-hydroxypalmitoyl-acyl-carrierprotein- ⇌ H+ + NADPH + 3-oxohexadecanoyl-acp  (cytosol)
   Genes: k141_104_5230_6042
   KEGG R04543; MetaNetX MNXR94946

16. dodecanoyl-[acyl-carrier-protein]:malonyl-[acyl-carrier-protein] C-acyltransferase (decarboxylating), EC 2.3.1.85, 2.3.1.86
   H+ + Dodecanoyl-ACP + Malonyl-acyl-carrierprotein- → CO2 + 3-oxotetradecanoyl-acp + ACP  (cytosol)
   Genes: k141_104_5230_6042
   KEGG R04726; MetaNetX MNXR109082

17. (3R)-3-Hydroxytetradecanoyl-[acyl-carrier-protein]:NADP+ oxidoreductase, EC 2.3.1.85, 2.3.1.86
   NADP + HMA ⇌ H+ + NADPH + 3-oxotetradecanoyl-acp  (cytosol)
   Genes: k141_104_5230_6042
   KEGG R04566; MetaNetX MNXR94944

18. hexanoyl-[acyl-carrier protein]:malonyl-[acyl-carrier-protein] C-acyltransferase (decarboxylating), EC 2.3.1.85, 2.3.1.86
   H+ + Hexanoyl-ACP + Malonyl-acyl-carrierprotein- → CO2 + 3-oxooctanoyl-acp + ACP  (cytosol)
   Genes: k141_104_5230_6042
   KEGG R04957; MetaNetX MNXR109248

19. (3R)-3-Hydroxyoctanoyl-[acyl-carrier-protein]:NADP+ oxidoreductase, EC 2.3.1.85, 2.3.1.86
   NADP + (R)-3-Hydroxyoctanoyl-[acyl-carrier protein] ⇌ H+ + NADPH + 3-oxooctanoyl-acp  (cytosol)
   Genes: k141_104_5230_6042
   KEGG R04536; MetaNetX MNXR94953

20. Dodecanoyl-[acyl-carrier protein]:malonyl-CoA C-acyltransferase(decarboxylating, oxoacyl- and enoyl-reducing), EC 2.3.1.85, 2.3.1.86
   H+ + NADH + (2E)-Dodecenoyl-[acp] → NAD + Dodecanoyl-ACP  (cytosol)
   Genes: k141_104_5230_6042
   KEGG R04724; MetaNetX MNXR109080

21. (3R)-3-Hydroxybutanoyl-[acyl-carrier-protein] hydro-lyase, EC 2.3.1.85, 2.3.1.86
   D-3-Hydroxyhexanoyl-[acp] ⇌ H2O + (2E)-Hexenoyl-[acp]  (cytosol)
   Genes: k141_104_5230_6042
   KEGG R04954; MetaNetX MNXR94887

22. Hexanoyl-[acyl-carrier protein]:malonyl-CoA C-acyltransferase(decarboxylating, oxoacyl- and enoyl-reducing), EC 2.3.1.85, 2.3.1.86
   H+ + NADH + (2E)-Hexenoyl-[acp] → NAD + Hexanoyl-ACP  (cytosol)
   Genes: k141_104_5230_6042
   KEGG R04955; MetaNetX MNXR109246

23. (3R)-3-Hydroxypalmitoyl-[acyl-carrier-protein] hydro-lyase, EC 2.3.1.85, 2.3.1.86
   R-3-hydroxypalmitoyl-acyl-carrierprotein- ⇌ H2O + (2E)-Hexadecenoyl-[acp]  (cytosol)
   Genes: k141_104_5230_6042
   KEGG R04544; MetaNetX MNXR94881

24. Hexadecanoyl-[acyl-carrier protein]:malonyl-CoA C-acyltransferase(decarboxylating, oxoacyl- and enoyl-reducing), EC 2.3.1.85, 2.3.1.86
   H+ + NADH + (2E)-Hexadecenoyl-[acp] → NAD + hexadecanoyl-acp  (cytosol)
   Genes: k141_104_5230_6042
   KEGG R04969; MetaNetX MNXR109258

25. (3R)-3-Hydroxybutanoyl-[acyl-carrier-protein] hydro-lyase, EC 2.3.1.85, 2.3.1.86
   (R)-3-Hydroxyoctanoyl-[acyl-carrier protein] → H2O + (2E)-Octenoyl-[acp]  (cytosol)
   Genes: k141_104_5230_6042
   KEGG R04537; MetaNetX MNXR94888

26. Octanoyl-[acyl-carrier protein]:malonyl-CoA C-acyltransferase(decarboxylating, oxoacyl- and enoyl-reducing), EC 2.3.1.85, 2.3.1.86
   H+ + NADH + (2E)-Octenoyl-[acp] → NAD + Octanoyl-ACP  (cytosol)
   Genes: k141_104_5230_6042
   KEGG R04958; MetaNetX MNXR109249

27. (3R)-3-Hydroxypalmitoyl-[acyl-carrier-protein] hydro-lyase, EC 2.3.1.85, 2.3.1.86
   HMA ⇌ H2O + (2E)-Tetradecenoyl-[acp]  (cytosol)
   Genes: k141_104_5230_6042
   KEGG R04568; MetaNetX MNXR94879

28. Tetradecanoyl-[acyl-carrier protein]:malonyl-CoA C-acyltransferase(decarboxylating, oxoacyl- and enoyl-reducing), EC 2.3.1.85, 2.3.1.86
   H+ + NADH + (2E)-Tetradecenoyl-[acp] → NAD + Myristoyl-ACP  (cytosol)
   Genes: k141_104_5230_6042
   KEGG R04966; MetaNetX MNXR109255